Steroid biosynthesis - Haloarcula sp. CBA1115
KEGG pathway hab00100
Organism: Haloarcula sp. CBA1115 (Prokaryotes > Archaea > Methanobacteriota > Haloarcula)
The steps and any description are KEGG's general ones. This genome's genes are matched to them by orthology.
Class: Metabolism > Lipid metabolism

[Reactions]
  trans,trans-Farnesyl diphosphate => Presqualene diphosphate. 2 trans,trans-Farnesyl diphosphate <=> Diphosphate + Presqualene diphosphate (R00702, EC 2.5.1.21). Catalysed by farnesyl-diphosphate farnesyltransferase: SG26_02750.
  Presqualene diphosphate => Squalene. Presqualene diphosphate + NADPH + H+ <=> Diphosphate + Squalene + NADP+ (R02872, EC 2.5.1.21). Catalysed by farnesyl-diphosphate farnesyltransferase: SG26_02750.

[Compounds on the reference map, across all species]
Cholesterol; trans,trans-Farnesyl diphosphate; Squalene; (S)-2,3-Epoxysqualene; 7-Dehydrocholesterol; Lathosterol; Calcidiol; Calcitriol; Ergosterol; Lanosterol; beta-Sitosterol; Campesterol; Desmosterol; Cycloartenol; Obtusifoliol; Cycloeucalenol; Cholesterol ester; Presqualene diphosphate; 5alpha-Cholest-8-en-3beta-ol; Fecosterol; 4alpha-Methylzymosterol; 7-Dehydrodesmosterol; 14-Demethyllanosterol; 24,25-Dihydrolanosterol; Zymosterol; 5alpha-Cholesta-7,24-dien-3beta-ol; Ergosta-5,7,22,24(28)-tetraen-3beta-ol; Vitamin D2; Stigmasterol; Vitamin D3; Secalciferol; Brassicasterol; Isofucosterol; 24-Methylidenecycloartanol; 4,4-Dimethyl-5alpha-cholesta-8,14,24-trien-3beta-ol; 4alpha-Methyl-5alpha-ergosta-8,14,24(28)-trien-3beta-ol; 24-Methylenelophenol; 24-Ethylidenelophenol; 4alpha-Methylfecosterol; Episterol; 5-Dehydroepisterol; 24-Methylenecholesterol; Delta7-Avenasterol; 5-Dehydroavenasterol; 4alpha-Methylzymosterol-4-carboxylate; 3-Keto-4-methylzymosterol; 4,4-Dimethyl-5alpha-cholesta-8-en-3beta-ol; Calcitetrol; 24-epi-Campesterol; 4alpha-Carboxy-5alpha-cholesta-8,24-dien-3beta-ol; 3beta-Hydroxy-4beta,14alpha-dimethyl-9beta,19-cyclo-5alpha-ergost-24(24(1))-en-4alpha-carboxylate; 3beta-Hydroxyergosta-7,24(24(1))-dien-4alpha-carboxylate; 4alpha-Carboxy-stigmasta-7,24(24(1))-dien-3beta-ol; Cycloeucalenone; Episterone; Avenastenone; Zymosterone

[Related pathways]
  Terpenoid backbone biosynthesis
